Cardiolipin Biosynthesis CL(i-13:0/a-15:0/18:2(9Z,11Z)/i-14:0) (SMP0055594, PW056511)

Organism: Homo sapiens
Category: Disease

Summary:
Cardiolipin (CL) is an important component of the inner mitochondrial membrane where it constitutes about 20% of the total lipid composition. It is essential for the optimal function of numerous enzymes that are involved in mitochondrial energy metabolism. (Wikipedia) Cardiolipin biosynthesis occurs mainly in the mitochondria, but there also exists an alternative synthesis route for CDP-diacylglycerol that takes place in the endoplasmic reticulum. This second route may supplement this pathway. All membrane-localized enzymes are coloured dark green in the image. First, dihydroxyacetone phosphate (or glycerone phosphate) from glycolysis is used by the cytosolic enzyme glycerol-3-phosphate dehydrogenase [NAD(+)] to synthesize sn-glycerol 3-phosphate. Second, the mitochondrial outer membrane enzyme glycerol-3-phosphate acyltransferase esterifies an acyl-group to the sn-1 position of sn-glycerol 3-phosphate to form 1-acyl-sn-glycerol 3-phosphate (lysophosphatidic acid or LPA). Third, the enzyme 1-acyl-sn-glycerol-3-phosphate acyltransferase converts LPA into phosphatidic acid (PA or 1,2-diacyl-sn-glycerol 3-phosphate) by esterifying an acyl-group to the sn-2 position of the glycerol backbone. PA is then transferred to the inner mitochondrial membrane to continue cardiolipin synthesis. Fourth, magnesium-dependent phosphatidate cytidylyltransferase catalyzes the conversion of PA into CDP-diacylglycerol. Fifth, CDP-diacylglycerol--glycerol-3-phosphate 3-phosphatidyltransferase synthesizes phosphatidylglycerophosphate (PGP). Sixth, phosphatidylglycerophosphatase and protein-tyrosine phosphatase dephosphorylates PGP to form phosphatidylglycerol (PG). Last, cardiolipin synthase catalyzes the synthesis of cardiolipin by transferring a phosphatidyl group from a second CDP-diacylglycerol to PG. It requires a divalent metal cation cofactor. Newly synthesized cardiolipins undergo remodeling, a process carried out by the enzyme tafazzin. A mutated tafazzin gene disrupts this post-synthetic remodeling and causes Barth syndrome (BTHS), an X-linked human disease (PMID: 16973164). BTHS patients seem to lack acyl specificity and consequently, many potential cardiolipin species can exist (PMID: 16226238).

Reactions:
1. NADH + Dihydroxyacetone phosphate + Hydrogen Ion => NAD + Glycerol 3-phosphate; catalyst: Glycerol-3-phosphate dehydrogenase [NAD(+)], cytoplasmic (GPD1)
2. Isotridecanoyl-CoA + Glycerol 3-phosphate => Coenzyme A + LPA(i-13:0/0:0); catalyst: Glycerol-3-phosphate acyltransferase 1, mitochondrial (GPAM)
3. LPA(i-13:0/0:0) + Anteisopentadecanoyl-CoA => Coenzyme A + PA(i-13:0/a-15:0); catalyst: 1-acyl-sn-glycerol-3-phosphate acyltransferase epsilon (AGPAT5)
4. Cytidine triphosphate + PA(i-13:0/a-15:0) => CDP-DG(i-13:0/a-15:0) + Pyrophosphate; catalyst: Phosphatidate cytidylyltransferase 2 (CDS2); EC 2.7.7.41
5. CDP-DG(i-13:0/a-15:0) + Glycerol 3-phosphate => PGP(i-13:0/a-15:0) + Cytidine monophosphate; catalyst: CDP-diacylglycerol--glycerol-3-phosphate 3-phosphatidyltransferase, mitochondrial (PGS1); EC 2.7.8.5
6. PGP(i-13:0/a-15:0) + Water => PG(i-13:0/a-15:0) + Phosphate; catalyst: Phosphatidylglycerophosphatase and protein-tyrosine phosphatase 1 (PTPMT1)
7. PG(i-13:0/a-15:0) + CDP-DG(18:2(9Z,11Z)/i-14:0) => Cytidine monophosphate + CL(i-13:0/a-15:0/18:2(9Z,11Z)/i-14:0); catalyst: Cardiolipin synthase (CRLS1)

Linked pathways:
Glycolysis via Dihydroxyacetone phosphate

Proteins:
Phosphatidate cytidylyltransferase 2 (CDS2, O95674); Cardiolipin synthase (CRLS1, Q9UJA2); CDP-diacylglycerol--glycerol-3-phosphate 3-phosphatidyltransferase, mitochondrial (PGS1, Q32NB8); Glycerol-3-phosphate acyltransferase 1, mitochondrial (GPAM, Q9HCL2); Glycerol-3-phosphate dehydrogenase [NAD(+)], cytoplasmic (GPD1, P21695); Phosphatidylglycerophosphatase and protein-tyrosine phosphatase 1 (PTPMT1, Q8WUK0); 1-acyl-sn-glycerol-3-phosphate acyltransferase epsilon (AGPAT5, Q9NUQ2)

Metabolites:
Anteisopentadecanoyl-CoA; CDP-DG(18:2(9Z,11Z)/i-14:0); CDP-DG(i-13:0/a-15:0); CL(i-13:0/a-15:0/18:2(9Z,11Z)/i-14:0); Coenzyme A; Cytidine monophosphate; Cytidine triphosphate; Dihydroxyacetone phosphate; Glycerol 3-phosphate; Hydrogen Ion; Isotridecanoyl-CoA; LPA(i-13:0/0:0); NAD; NADH; PA(i-13:0/a-15:0); PG(i-13:0/a-15:0); PGP(i-13:0/a-15:0); Phosphate; Pyrophosphate; Water

References:
PMID 16678169, PMID 21173190, PMID 22409430, PMID 18238778, PMID 16460752, PMID 24549054, PMID 7772607, PMID 14702039, PMID 17974005